One subsystem of HalomonasModelFBC (EnuhBlaise/Halomonas-elongata-Genome-Scale-Model), a genome-scale metabolic model of Halomonas: 3 reactions and 3 genes.
The model file names no subsystems; reactions are grouped by the subsystem or pathway that their identifiers have in BiGG, VMH, KEGG or MetaCyc, so a group may be only a fragment of its pathway.

1. Dihydroneopterin aldolase
   Dihydroneopterin -> Glycolaldehyde + 2 Amino 4 hydroxy 6 hydroxymethyl 7 8 dihydropteridine  (cytosol)
   Genes: fig_2745_489_peg_3229

2. Dihydropteroate synthase
   4-Aminobenzoate + 2 Amino 4 hydroxy 6 hydroxymethyl 7 8 dihydropteridine -> Dihydropteroate + H2O  (cytosol)
   Genes: fig_2745_489_peg_973

3. PABB, EC 2.6.1.85
   Chorismate + Ammonium -> 4-amino-4-deoxychorismate + H2O  (cytosol)
   Genes: fig_2745_489_peg_3848

Subsystem: Folate biosynthesis